One subsystem of Azorhizobium_SEED_model (AzizBenA/iABA974_SoF1_GEM), a genome-scale metabolic model of an organism or community that the file does not name: 4 reactions and 3 genes.
The model file names no subsystems; reactions are grouped by the subsystem or pathway that their identifiers have in BiGG, VMH, KEGG or MetaCyc, so a group may be only a fragment of its pathway.

1. rxn07312, EC 2.1.1.41
   S-Adenosyl-L-methionine + Cycloartenol <-> S-Adenosyl-homocysteine + H+ + 24-Methylenecycloartanol  (cytosol_0)
   Genes: fig|6666666.1103130.peg.2810

2. S-Adenosyl-L-methionine:zymosterol C-methyltransferase, EC 2.1.1.41
   S-Adenosyl-L-methionine + Zymosterol <-> S-Adenosyl-homocysteine + H+ + Fecosterol  (cytosol_0)
   Genes: fig|6666666.1103130.peg.2810

3. cholesterol ester acylhydrolase, EC 3.1.1.13
   H2O + Cholesterol ester <-> Carboxylic acid + H+ + Cholesterol  (cytosol_0)
   Genes: fig|6666666.1103130.peg.960

4. Cycloeucalenol lyase (cyclopropane-decyclizing), EC 5.5.1.9
   Cycloeucalenol <-> Obtusifoliol  (cytosol_0)
   Genes: fig|6666666.1103130.peg.1272

Genes: fig|6666666.1103130.peg.2810, fig|6666666.1103130.peg.960, fig|6666666.1103130.peg.1272

Subsystem: Steroid biosynthesis